One subsystem of MODELRICHARDS 2016 (fcentler/microbialSim), a genome-scale metabolic model of an organism or community that the file does not name: 3 reactions and 5 genes.

- ATP + NH3 + L-Glutamate -> H+ + Phosphate + ADP + L-Glutamine in the cytosol. L-Glutamate:ammonia ligase (ADP-forming) (EC 6.3.1.2), encoded by MMP1206.
- NADP + 2 L-Glutamate <-> H+ + NADPH + L-Glutamine + 2-Oxoglutarate in the cytosol. L-Glutamate:NADP+ oxidoreductase (transaminating) (EC 1.4.1.13), encoded by MMP0082 and MMP0081 and MMP0080.
- H2O + ATP + L-Aspartate + L-Glutamine -> PPi + L-Glutamate + AMP + L-Asparagine in the cytosol. L-aspartate:L-glutamine amido-ligase (AMP-forming) (EC 6.3.5.4), encoded by MMP0918.

Subsystem: Glutamine/Glutamate/Aspartate/Asparagine Biosynthesis